A KEGG organism pathway
Organism: Streptococcus agalactiae NGBS061 (Prokaryotes > Bacteria > Bacilli > Streptococcus)
Genes are placed on KEGG's reference pathway by orthology. The organism may not use every step.

Reactions:
Phosphatidate => CDP-diacylglycerol. CTP + Phosphatidate <=> Diphosphate + CDP-diacylglycerol (R01799, EC 2.7.7.41). Catalysed by phosphatidate cytidylyltransferase: EN72_10050.
1,2-Diacyl-sn-glycerol => Phosphatidate. ATP + 1,2-Diacyl-sn-glycerol <=> ADP + Phosphatidate (R02240, EC 2.7.1.107). Catalysed by diacylglycerol kinase (ATP): EN72_04990.
sn-Glycerol 3-phosphate <=> Glycerone phosphate. sn-Glycerol 3-phosphate + NAD+ <=> Glycerone phosphate + NADH + H+ (R00842, EC 1.1.1.94). Catalysed by glycerol-3-phosphate dehydrogenase (NAD(P)+): EN72_02400.
1-Acyl-sn-glycerol 3-phosphate => Phosphatidate. Phosphatidate + CoA <=> 1-Acyl-sn-glycerol 3-phosphate + Acyl-CoA (R02241, EC 2.3.1.51). Catalysed by 1-acyl-sn-glycerol-3-phosphate acyltransferase: EN72_04640.
sn-Glycerol 3-phosphate <=> Glycerone phosphate. sn-Glycerol 3-phosphate + NADP+ <=> Glycerone phosphate + NADPH + H+ (R00844, EC 1.1.1.94). Catalysed by glycerol-3-phosphate dehydrogenase (NAD(P)+): EN72_02400.
sn-Glycerol 3-phosphate <=> Glycerone phosphate. sn-Glycerol 3-phosphate + Oxygen <=> Glycerone phosphate + Hydrogen peroxide (R00846, EC 1.1.3.21). Catalysed by alpha-glycerophosphate oxidase: EN72_01720.
sn-Glycerol 3-phosphate => 1-Acyl-sn-glycerol 3-phosphate. Acyl phosphate + sn-Glycerol 3-phosphate <=> 1-Acyl-sn-glycerol 3-phosphate + Orthophosphate (R12241, EC 2.3.1.275). Catalysed by acyl phosphate:glycerol-3-phosphate acyltransferase: EN72_06425.
CDP-diacylglycerol => Phosphatidylglycerophosphate. CDP-diacylglycerol + sn-Glycerol 3-phosphate <=> CMP + Phosphatidylglycerophosphate (R01801, EC 2.7.8.5). Catalysed by CDP-diacylglycerol---glycerol-3-phosphate 3-phosphatidyltransferase: EN72_11360.
Phosphatidylglycerophosphate => Phosphatidylglycerol. Phosphatidylglycerophosphate + H2O <=> Phosphatidylglycerol + Orthophosphate (R02029, EC 3.1.3.27). Catalysed by phosphatidylglycerophosphatase: EN72_09000.
Phosphatidylglycerol => Cardiolipin. 2 Phosphatidylglycerol <=> Cardiolipin + Glycerol (R07390, EC 2.7.8.-). Catalysed by cardiolipin synthase A/B: EN72_05895.

This pathway is Glycerophospholipid metabolism - Streptococcus agalactiae NGBS061.
KEGG pathway sage00564
Class: Metabolism > Lipid metabolism
